One subsystem of SRR9220757.asm1 (Gibbons-Lab/2021_microbiome_course_data), a genome-scale metabolic model of an organism or community that the file does not name: 3 reactions and 4 genes.
The model file names no subsystems; reactions are grouped by the subsystem or pathway that their identifiers have in BiGG, VMH, KEGG or MetaCyc, so a group may be only a fragment of its pathway.

reaction | equation | compartment | EC | gene rule | PMID
Phosphoribosylamine---glycine ligase | ATP + Glycine + 5-Phospho-beta-D-ribosylamine <=> ADP + N1-(5-Phospho-D-ribosyl)glycinamide + H+ + Phosphate | cytosol | 6.3.4.13 | k141_62_42 | -
Phosphoribosylformylglycinamidine cyclo-ligase | ATP + 2-(Formamido)-N1-(5-phospho-D-ribosyl)acetamidine => ADP + 5-amino-1-(5-phospho-D-ribosyl)imidazole + Phosphate + H+ | cytosol | 6.3.3.1 | k141_62_39 | -
Phosphoribosylaminoimidazole carboxylase  ATP dependent | 5-amino-1-(5-phospho-D-ribosyl)imidazole + ATP + CO2 + H2O => 5-amino-1-(5-phospho-D-ribosyl)imidazole-4-carboxylate + ADP + 2 H+ + Phosphate | cytosol | - | k141_62_30 and k141_62_31 | -

Subsystem: Purine metabolism (De novo)